One subsystem of panAcinetobacter (opencobra/cobratoolbox), a genome-scale metabolic model of an organism or community that the file does not name: 7 reactions and 9 genes.

1. D-Fructose 1-Phosphate D-Glyceraldehyde-3-Phosphate-Lyase, EC 4.1.2.13
   D-Fructose 1-phosphate ⇌ Dihydroxyacetone phosphate + D-Glyceraldehyde  (cytosol)
   Genes: g.1744.peg.306

2. Triokinase, EC 2.7.1.28
   ATP + D-Glyceraldehyde → ADP + Glyceraldehyde 3-phosphate + H+  (cytosol)
   Genes: g.1744.peg.2179 or g.1744.peg.2797

3. Fucokinase, EC 2.7.1.52
   ATP + L-fucose → ADP + L-Fucose 1-phosphate + H+  (cytosol)
   Genes: g.1744.peg.1494

4. mannitol-1-phosphate 5-dehydrogenase, EC 1.1.1.17
   D-Mannitol 1-phosphate + NAD+ ⇌ D-Fructose 6-phosphate + H+ + NADH  (cytosol)
   Genes: g.1744.peg.777 or g.1744.peg.777

5. Mannose-6-Phosphate Isomerase, EC 5.3.1.8
   D-Mannose 6-phosphate ⇌ D-Fructose 6-phosphate  (cytosol)
   Genes: g.1744.peg.394

6. Phosphomannomutase, EC 5.4.2.8
   D-Mannose 1-phosphate ⇌ D-Mannose 6-phosphate  (cytosol)
   Genes: g.1744.peg.983 or g.1744.peg.3305

7. xylose isomerase, EC 5.3.1.5
   D-glucose ⇌ D-Fructose  (cytosol)
   Genes: g.1744.peg.210

Subsystem: Fructose and mannose metabolism